A KEGG organism pathway
Organism: Alkalihalophilus pseudofirmus (Prokaryotes > Bacteria > Bacilli > Alkalihalophilus)
Derived from the reference map by orthology, which does not show that the pathway is active here.

Reaction sequence 1
Step 1: D-Fructose 6-phosphate => D-Glucosamine 6-phosphate. L-Glutamine + D-Fructose 6-phosphate <=> L-Glutamate + D-Glucosamine 6-phosphate (R00768, EC 2.6.1.16). Catalysed by glutamine---fructose-6-phosphate transaminase (isomerizing): glmS (BpOF4_08825).
Step 2: D-Glucosamine 6-phosphate => alpha-D-Glucosamine 1-phosphate. alpha-D-Glucosamine 1-phosphate <=> D-Glucosamine 6-phosphate (R02060, EC 5.4.2.10). Catalysed by phosphoglucosamine mutase: glmM (BpOF4_08820).
Step 3: alpha-D-Glucosamine 1-phosphate => N-Acetyl-alpha-D-glucosamine 1-phosphate. Acetyl-CoA + alpha-D-Glucosamine 1-phosphate <=> CoA + N-Acetyl-alpha-D-glucosamine 1-phosphate (R05332, EC 2.3.1.157). Catalysed by bifunctional UDP-N-acetylglucosamine pyrophosphorylase / glucosamine-1-phosphate N-acetyltransferase: glmU (BpOF4_08220).
Step 4: N-Acetyl-alpha-D-glucosamine 1-phosphate => UDP-N-acetyl-alpha-D-glucosamine. UTP + N-Acetyl-alpha-D-glucosamine 1-phosphate <=> Diphosphate + UDP-N-acetyl-alpha-D-glucosamine (R00416, EC 2.7.7.23). Catalysed by bifunctional UDP-N-acetylglucosamine pyrophosphorylase / glucosamine-1-phosphate N-acetyltransferase: glmU.
Step 5: UDP-N-acetyl-alpha-D-glucosamine => UDP-N-acetyl-3-(1-carboxyvinyl)-D-glucosamine. Phosphoenolpyruvate + UDP-N-acetyl-alpha-D-glucosamine <=> UDP-N-acetyl-3-(1-carboxyvinyl)-D-glucosamine + Orthophosphate (R00660, EC 2.5.1.7). Catalysed by UDP-N-acetylglucosamine 1-carboxyvinyltransferase: murAA (BpOF4_06830), BpOF4_07000.
Step 6: UDP-N-acetyl-3-(1-carboxyvinyl)-D-glucosamine => UDP-N-acetylmuramate. UDP-N-acetylmuramate + NAD+ <=> UDP-N-acetyl-3-(1-carboxyvinyl)-D-glucosamine + NADH + H+ (R03191, EC 1.3.1.98). Catalysed by UDP-N-acetylmuramate dehydrogenase: murB (BpOF4_00670). Alternatively: UDP-N-acetylmuramate + NADP+ <=> UDP-N-acetyl-3-(1-carboxyvinyl)-D-glucosamine + NADPH + H+ (R03192, EC 1.3.1.98). Catalysed by UDP-N-acetylmuramate dehydrogenase: murB.

Reaction sequence 2
Step 1: alpha-D-Glucose => alpha-D-Glucose 6-phosphate. ATP + alpha-D-Glucose <=> ADP + alpha-D-Glucose 6-phosphate (R01786, EC 2.7.1.2). Catalysed by glucokinase: glcK (BpOF4_14010).
Step 2: alpha-D-Glucose 6-phosphate => D-Glucose 1-phosphate. D-Glucose 1-phosphate <=> alpha-D-Glucose 6-phosphate (R00959, EC 5.4.2.2). Catalysed by phosphoglucomutase: pgcA (BpOF4_11205).
Step 3: D-Glucose 1-phosphate => UDP-glucose. UTP + D-Glucose 1-phosphate <=> Diphosphate + UDP-glucose (R00289, EC 2.7.7.9). Catalysed by UTP--glucose-1-phosphate uridylyltransferase: gtaB (BpOF4_06590).

Reaction sequence 3
Step 1: UDP-glucose => UDP-glucuronate. UDP-glucose + H2O + 2 NAD+ <=> UDP-glucuronate + 2 NADH + 2 H+ (R00286, EC 1.1.1.22). Catalysed by UDPglucose 6-dehydrogenase: ugd (BpOF4_06530).
Step 2: UDP-glucuronate <=> UDP-D-galacturonate (R01385, EC 5.1.3.6). Catalysed by UDP-glucuronate 4-epimerase: BpOF4_06525.

Reaction sequence 4
Step 1: UDP-N-acetyl-alpha-D-glucosamine <=> UDP-N-acetyl-D-mannosamine (R00420, EC 5.1.3.14). Catalysed by UDP-N-acetylglucosamine 2-epimerase (non-hydrolysing): mnaA (BpOF4_06555), mna (BpOF4_06900).
Step 2: UDP-N-acetyl-D-mannosamine => UDP-N-acetyl-D-mannosaminouronate. UDP-N-acetyl-D-mannosamine + 2 NAD+ + H2O <=> UDP-N-acetyl-D-mannosaminouronate + 2 NADH + 2 H+ (R03317, EC 1.1.1.336). Catalysed by UDP-N-acetyl-D-mannosaminuronic acid dehydrogenase: BpOF4_06560.

Reaction sequence 5 (genes listed for only part of it)
Step 1: D-Mannose => D-Mannose 6-phosphate. Reaction R01326. No gene is listed for this step.
Step 2: D-Mannose 6-phosphate <=> D-Mannose 1-phosphate (R01818, EC 5.4.2.8). Catalysed by mannose-1-phosphate guanylyltransferase / phosphomannomutase: BpOF4_13930.
Step 3: D-Mannose 1-phosphate => GDP-mannose. GTP + D-Mannose 1-phosphate <=> Diphosphate + GDP-mannose (R00885, EC 2.7.7.13). Catalysed by mannose-1-phosphate guanylyltransferase / phosphomannomutase: BpOF4_13930.

Further reactions
* UDP-N-acetyl-alpha-D-glucosamine => UDP-2-acetamido-4-dehydro-2,6-dideoxyglucose. UDP-N-acetyl-alpha-D-glucosamine <=> UDP-2-acetamido-4-dehydro-2,6-dideoxyglucose + H2O (R10266, EC 4.2.1.135). Catalysed by UDP-N-acetylglucosamine 4,6-dehydratase: cpsD (BpOF4_06615).
* D-Glucose 1-phosphate => ADP-glucose. ATP + D-Glucose 1-phosphate <=> Diphosphate + ADP-glucose (R00948, EC 2.7.7.27). Catalysed by glucose-1-phosphate adenylyltransferase: glgD (BpOF4_11170), glgC (BpOF4_11175).
* alpha-D-Glucose 6-phosphate <=> D-Fructose 6-phosphate (R13199, EC 5.3.1.9). Catalysed by glucose-6-phosphate isomerase: pgi (BpOF4_04585).
* D-Fructose => D-Fructose 6-phosphate. ATP + D-Fructose <=> ADP + D-Fructose 6-phosphate (R00760, EC 2.7.1.4). Catalysed by fructokinase: pfkB (BpOF4_14625).

This pathway is Biosynthesis of nucleotide sugars - Alkalihalophilus pseudofirmus.
KEGG pathway bpf01250
Class: Pathway map

Modules complete in this genome
* UDP-Glc biosynthesis, Glc => UDP-Glc (M00549)
* UDP-GlcNAc biosynthesis, prokaryotes, Fru-6P => UDP-GlcNAc (M00909)
* UDP-MurNAc biosynthesis, Fru-6P => UDP-MurNAc (M00995)
* UDP-GlcA/GalA biosynthesis, UDP-Glc => UDP-GlcA => UDP-GalA (M00999)
* UDP-ManNAcA biosynthesis, UDP-GlcNAc => UDP-ManNAcA (M01014)
